One subsystem of filtered-Reactions.tbl (DriesClose/Validation-PaRMMoSaHN), a genome-scale metabolic model of an organism or community that the file does not name: 6 reactions and 1 gene.

1. 4-hydroxybenzaldehyde:NAD+ oxidoreductase, EC 1.2.1.28
   H2O + NAD + p-Hydroxybenzaldehyde ⇌ 2 H+ + NADH + 4-Hydroxybenzoate  (cytosol)

2. Benzaldehyde:NAD+ oxidoreductase, EC 1.2.1.28
   H2O + NAD + Benzaldehyde ⇌ 2 H+ + NADH + Benzoate  (cytosol)
   Genes: HFBJIN_10130

3. p-Methylbenzaldehyde:NADP+ oxidoreductase, EC 1.2.1.7
   H2O + NADP + p-Tolualdehyde ⇌ 2 H+ + NADPH + Toluate  (cytosol)
   Genes: HFBJIN_10130

4. rxn03934, EC 1.2.1.7
   H2O + NADP + o-Tolualdehyde ⇌ 2 H+ + NADPH + o-Toluate  (cytosol)
   Genes: HFBJIN_10130

5. rxn03935, EC 1.2.1.7
   H2O + NADP + m-Tolualdehyde ⇌ 2 H+ + NADPH + m-toluate  (cytosol)
   Genes: HFBJIN_10130

6. 3-hydroxybenzaldehyde:NAD+ oxidoreductase, EC 1.2.1.28
   H2O + NAD + 3-Hydroxybenzaldehyde ⇌ 2 H+ + NADH + 3-Hydroxybenzoate  (cytosol)

Subsystem: 1,4-dimethylbenzene degradation to 4-methylbenzoate